A KEGG organism pathway
Organism: Caballeronia sp. NK8 (Prokaryotes > Bacteria > Betaproteobacteria > Caballeronia)
Projected from a reference pathway through KEGG orthologs, so not all of it need apply to this organism.

## Reaction sequence 1
Step 1: CO2 + D-Ribulose 1,5-bisphosphate => 3-Phospho-D-glycerate. D-Ribulose 1,5-bisphosphate + CO2 + H2O <=> 2 3-Phospho-D-glycerate (R00024, EC 4.1.1.39). Catalysed by ribulose-bisphosphate carboxylase large chain: NK8_41520; ribulose-bisphosphate carboxylase small chain: NK8_41500.
Step 2: 3-Phospho-D-glycerate <=> 3-Phospho-D-glyceroyl phosphate. ATP + 3-Phospho-D-glycerate <=> ADP + 3-Phospho-D-glyceroyl phosphate (R01512, EC 2.7.2.3). Catalysed by phosphoglycerate kinase: NK8_05320.
Step 3: 3-Phospho-D-glyceroyl phosphate <=> D-Glyceraldehyde 3-phosphate. D-Glyceraldehyde 3-phosphate + Orthophosphate + NAD+ <=> 3-Phospho-D-glyceroyl phosphate + NADH + H+ (R01061, EC 1.2.1.12). Catalysed by glyceraldehyde 3-phosphate dehydrogenase (phosphorylating): gap (NK8_23360).
Step 4: D-Glyceraldehyde 3-phosphate <=> Glycerone phosphate (R01015, EC 5.3.1.1). Catalysed by triosephosphate isomerase (TIM): NK8_17730.
Step 5: D-Glyceraldehyde 3-phosphate + Glycerone phosphate <=> D-Fructose 1,6-bisphosphate. D-Fructose 1,6-bisphosphate <=> Glycerone phosphate + D-Glyceraldehyde 3-phosphate (R01068, EC 4.1.2.13). Catalysed by fructose-bisphosphate aldolase, class I: NK8_62720; fructose-bisphosphate aldolase, class II: NK8_05340, NK8_41450.
Step 6: D-Fructose 1,6-bisphosphate => D-Fructose 6-phosphate. D-Fructose 1,6-bisphosphate + H2O <=> D-Fructose 6-phosphate + Orthophosphate (R00762, EC 3.1.3.11). Catalysed by fructose-1,6-bisphosphatase I / sedoheptulose-1,7-bisphosphatase: NK8_41480; fructose-1,6-bisphosphatase I: NK8_07460.
Step 7: D-Fructose 6-phosphate + D-Glyceraldehyde 3-phosphate <=> D-Erythrose 4-phosphate + D-Xylulose 5-phosphate (R01067, EC 2.2.1.1). Catalysed by transketolase: tkt (NK8_13240), tkt (NK8_23370), tkt (NK8_41460), NK8_43520, NK8_43530, tkt (NK8_43560), NK8_43600, NK8_43610, NK8_59780, NK8_59790.
Step 8: D-Erythrose 4-phosphate + Glycerone phosphate => Sedoheptulose 1,7-bisphosphate. Sedoheptulose 1,7-bisphosphate <=> Glycerone phosphate + D-Erythrose 4-phosphate (R01829, EC 4.1.2.13). Catalysed by fructose-bisphosphate aldolase, class I: NK8_62720; fructose-bisphosphate aldolase, class II: NK8_05340, NK8_41450.
Step 9: From the product of step 7: D-Erythrose 4-phosphate + D-Fructose 6-phosphate <=> Sedoheptulose 7-phosphate + D-Glyceraldehyde 3-phosphate. Sedoheptulose 7-phosphate + D-Glyceraldehyde 3-phosphate <=> D-Erythrose 4-phosphate + D-Fructose 6-phosphate (R08575, EC 2.2.1.2). Catalysed by transaldolase: tal (NK8_08700).
Step 10: From the product of step 8: Sedoheptulose 1,7-bisphosphate => Sedoheptulose 7-phosphate. Sedoheptulose 1,7-bisphosphate + H2O <=> Sedoheptulose 7-phosphate + Orthophosphate (R01845, EC 3.1.3.11, 3.1.3.37). Catalysed by fructose-1,6-bisphosphatase I / sedoheptulose-1,7-bisphosphatase: NK8_41480.
Step 11: Sedoheptulose 7-phosphate + D-Glyceraldehyde 3-phosphate <=> D-Ribose 5-phosphate + D-Xylulose 5-phosphate (R01641, EC 2.2.1.1). Catalysed by transketolase: tkt, NK8_43520, NK8_43530, NK8_43600, NK8_43610, NK8_59780, NK8_59790.
Step 12: D-Ribose 5-phosphate <=> D-Ribulose 5-phosphate (R01056, EC 5.3.1.6). Catalysed by ribose 5-phosphate isomerase A: rpiA (NK8_16600).
Step 13: From the product of step 11: D-Xylulose 5-phosphate <=> D-Ribulose 5-phosphate. D-Ribulose 5-phosphate <=> D-Xylulose 5-phosphate (R01529, EC 5.1.3.1). Catalysed by ribulose-phosphate 3-epimerase: rpe (NK8_24400).
Step 14: D-Ribulose 5-phosphate => D-Ribulose 1,5-bisphosphate. ATP + D-Ribulose 5-phosphate <=> ADP + D-Ribulose 1,5-bisphosphate (R01523, EC 2.7.1.19). Catalysed by phosphoribulokinase: NK8_41470.

## Reaction sequence 2
Step 1: beta-D-Glucose 6-phosphate => D-Glucono-1,5-lactone 6-phosphate. beta-D-Glucose 6-phosphate + NADP+ <=> D-Glucono-1,5-lactone 6-phosphate + NADPH + H+ (R02736, EC 1.1.1.363, 1.1.1.49). Catalysed by glucose-6-phosphate 1-dehydrogenase: zwf (NK8_07950), NK8_34650, zwf (NK8_42520). Alternatively: beta-D-Glucose 6-phosphate + NAD+ <=> D-Glucono-1,5-lactone 6-phosphate + NADH + H+ (R10907, EC 1.1.1.363). Catalysed by glucose-6-phosphate 1-dehydrogenase: zwf, NK8_34650.
Step 2: D-Glucono-1,5-lactone 6-phosphate => 6-Phospho-D-gluconate. D-Glucono-1,5-lactone 6-phosphate + H2O <=> 6-Phospho-D-gluconate (R02035, EC 3.1.1.31). Catalysed by 6-phosphogluconolactonase: pgl (NK8_07960); 6-phosphogluconolactonase: NK8_08860, NK8_64040.
Step 3: 6-Phospho-D-gluconate => D-Ribulose 5-phosphate. 6-Phospho-D-gluconate + NADP+ <=> D-Ribulose 5-phosphate + CO2 + NADPH + H+ (R01528, EC 1.1.1.44). Catalysed by 6-phosphogluconate dehydrogenase: gnd (NK8_13250), gndA (NK8_30090). Alternatively: 6-Phospho-D-gluconate + NAD+ <=> D-Ribulose 5-phosphate + CO2 + NADH + H+ (R10221, EC 1.1.1.343). Catalysed by 6-phosphogluconate dehydrogenase: gnd, gndA.
Step 4: D-Ribulose 5-phosphate <=> D-Xylulose 5-phosphate. Reaction R01529 (rpe), as in step 13 of reaction sequence 1.
Step 5: From the product of step 3: D-Ribulose 5-phosphate <=> D-Ribose 5-phosphate. Reaction R01056 (rpiA), as in step 12 of reaction sequence 1.
Step 6: D-Ribose 5-phosphate + D-Xylulose 5-phosphate <=> Sedoheptulose 7-phosphate + D-Glyceraldehyde 3-phosphate. Reaction R01641 (tkt, NK8_43520, NK8_43530, NK8_43600, NK8_43610, NK8_59780, NK8_59790), as in step 11 of reaction sequence 1.
Step 7: Sedoheptulose 7-phosphate + D-Glyceraldehyde 3-phosphate <=> D-Erythrose 4-phosphate + D-Fructose 6-phosphate. Reaction R08575 (tal), as in step 9 of reaction sequence 1.
Step 8: D-Erythrose 4-phosphate + D-Xylulose 5-phosphate <=> D-Fructose 6-phosphate + D-Glyceraldehyde 3-phosphate. Reaction R01067 (tkt, NK8_43520, NK8_43530, NK8_43600, NK8_43610, NK8_59780, NK8_59790), as in step 7 of reaction sequence 1.
Step 9: D-Fructose 6-phosphate <=> alpha-D-Glucose 6-phosphate. alpha-D-Glucose 6-phosphate <=> D-Fructose 6-phosphate (R13199, EC 5.3.1.9). Catalysed by glucose-6-phosphate isomerase: pgi (NK8_14020).
Step 10: alpha-D-Glucose 6-phosphate <=> beta-D-Glucose 6-phosphate (R02739, EC 5.3.1.9). Catalysed by glucose-6-phosphate isomerase: pgi.

## Reaction sequence 3
Step 1: Acetyl-CoA + Oxaloacetate <=> Citrate. Citrate + CoA <=> Acetyl-CoA + H2O + Oxaloacetate (R00351, EC 2.3.3.1, 2.3.3.5). Catalysed by citrate synthase: gltA (NK8_30480), NK8_32360, NK8_68320, NK8_83790; 2-methylcitrate synthase: prpC (NK8_30390), prpC (NK8_79460).
Step 2: Citrate => Isocitrate. Citrate <=> cis-Aconitate + H2O (R01325, EC 4.2.1.3). Catalysed by aconitate hydratase: acnA (NK8_30360); aconitate hydratase 2 / 2-methylisocitrate dehydratase: acnB (NK8_49160). Then: Isocitrate <=> cis-Aconitate + H2O (R01900, EC 4.2.1.3). Catalysed by aconitate hydratase: acnA; aconitate hydratase 2 / 2-methylisocitrate dehydratase: acnB. Alternatively: Citrate <=> Isocitrate (R01324, EC 4.2.1.3). Catalysed by aconitate hydratase: acnA; aconitate hydratase 2 / 2-methylisocitrate dehydratase: acnB.
Step 3: Isocitrate => 2-Oxoglutarate. Isocitrate + NADP+ <=> Oxalosuccinate + NADPH + H+ (R01899, EC 1.1.1.42). Catalysed by isocitrate dehydrogenase: icd (NK8_06040), NK8_42060. Then: Oxalosuccinate <=> 2-Oxoglutarate + CO2 (R00268, EC 1.1.1.42). Catalysed by isocitrate dehydrogenase: icd, NK8_42060. Alternatively: Isocitrate + NADP+ <=> 2-Oxoglutarate + CO2 + NADPH + H+ (R00267, EC 1.1.1.42). Catalysed by isocitrate dehydrogenase: icd, NK8_42060.
Step 4: 2-Oxoglutarate + Enzyme N6-(lipoyl)lysine => [Dihydrolipoyllysine-residue succinyltransferase] S-succinyldihydrolipoyllysine. 2-Oxoglutarate + Thiamin diphosphate <=> 3-Carboxy-1-hydroxypropyl-ThPP + CO2 (R00621, EC 1.2.4.2). Catalysed by 2-oxoglutarate dehydrogenase E1 component: NK8_16820, NK8_65460. Then: 3-Carboxy-1-hydroxypropyl-ThPP + Enzyme N6-(lipoyl)lysine <=> [Dihydrolipoyllysine-residue succinyltransferase] S-succinyldihydrolipoyllysine + Thiamin diphosphate (R03316, EC 1.2.4.2). Catalysed by 2-oxoglutarate dehydrogenase E1 component: NK8_16820, NK8_65460. Alternatively: 2-Oxoglutarate + Enzyme N6-(lipoyl)lysine <=> [Dihydrolipoyllysine-residue succinyltransferase] S-succinyldihydrolipoyllysine + CO2 (R01700, EC 1.2.4.2). Catalysed by 2-oxoglutarate dehydrogenase E1 component: NK8_16820, NK8_65460.
Step 5: [Dihydrolipoyllysine-residue succinyltransferase] S-succinyldihydrolipoyllysine => Succinyl-CoA + Enzyme N6-(dihydrolipoyl)lysine. Succinyl-CoA + Enzyme N6-(dihydrolipoyl)lysine <=> CoA + [Dihydrolipoyllysine-residue succinyltransferase] S-succinyldihydrolipoyllysine (R02570, EC 2.3.1.61). Catalysed by 2-oxoglutarate dehydrogenase E2 component (dihydrolipoamide succinyltransferase): odhB (NK8_16810).
Step 6: Enzyme N6-(dihydrolipoyl)lysine => Enzyme N6-(lipoyl)lysine. Enzyme N6-(dihydrolipoyl)lysine + NAD+ <=> Enzyme N6-(lipoyl)lysine + NADH + H+ (R07618, EC 1.8.1.4). Catalysed by dihydrolipoyl dehydrogenase: lpdA (NK8_09860), lpdA (NK8_16800), NK8_34770, NK8_41130, lpdA (NK8_64840).
Step 7: Succinyl-CoA <=> Succinate. ATP + Succinate + CoA <=> ADP + Orthophosphate + Succinyl-CoA (R00405, EC 6.2.1.5). Catalysed by succinyl-CoA synthetase alpha subunit: sucD (NK8_05180), sucD (NK8_31410); succinyl-CoA synthetase beta subunit: sucC (NK8_05170), sucC (NK8_31420). Alternatively: Succinyl-CoA + Acetate <=> Acetyl-CoA + Succinate (R10343, EC 2.8.3.18). Catalysed by succinyl-CoA:acetate CoA-transferase: NK8_33530.
Step 8: Succinate <=> Fumarate. Quinone + Succinate <=> Hydroquinone + Fumarate (R02164, EC 1.3.5.1). Catalysed by succinate dehydrogenase flavoprotein subunit: NK8_30450, NK8_77380; succinate dehydrogenase iron-sulfur subunit: NK8_30460, NK8_77390; succinate dehydrogenase cytochrome b subunit: sdhC (NK8_30430), sdhC (NK8_77360); succinate dehydrogenase membrane anchor subunit: sdhD (NK8_30440), sdhD (NK8_77370); succinate dehydrogenase flavoprotein subunit: NK8_46480; succinate dehydrogenase iron-sulfur subunit: NK8_46530; succinate dehydrogenase subunit C: NK8_46520; succinate dehydrogenase subunit D: sdhC (NK8_46510).
Step 9: Fumarate <=> (S)-Malate. (S)-Malate <=> Fumarate + H2O (R01082, EC 4.2.1.2). Catalysed by fumarate hydratase, class I: NK8_10120; fumarate hydratase, class II: fumC (NK8_20360).
Step 10: (S)-Malate <=> Oxaloacetate. (S)-Malate + NAD+ <=> Oxaloacetate + NADH + H+ (R00342, EC 1.1.1.37). Catalysed by malate dehydrogenase: NK8_30410.

## Reaction sequence 4
Step 1: Oxaloacetate + Propanoyl-CoA <=> 2-Methylcitrate. 2-Methylcitrate + CoA <=> Propanoyl-CoA + Oxaloacetate + H2O (R00931, EC 2.3.3.5). Catalysed by 2-methylcitrate synthase: prpC.
Step 2: 2-Methylcitrate => 2-Methyl-trans-aconitate. 2-Methylcitrate <=> 2-Methyl-trans-aconitate + H2O (R11263, EC 4.2.1.117). Catalysed by 2-methylcitrate dehydratase (2-methyl-trans-aconitate forming): acnD (NK8_79470).
Step 3: 2-Methyl-trans-aconitate <=> (Z)-But-2-ene-1,2,3-tricarboxylate (R11264, EC 5.3.3.-). Catalysed by 2-methylaconitate isomerase: prpF (NK8_79480).
  Alternative to steps 2-3: 2-Methylcitrate => (Z)-But-2-ene-1,2,3-tricarboxylate. 2-Methylcitrate <=> (Z)-But-2-ene-1,2,3-tricarboxylate + H2O (R04424, EC 4.2.1.79). Catalysed by 2-methylcitrate dehydratase: NK8_30370.
Step 4: (Z)-But-2-ene-1,2,3-tricarboxylate <=> (2S,3R)-3-Hydroxybutane-1,2,3-tricarboxylate. (2S,3R)-3-Hydroxybutane-1,2,3-tricarboxylate <=> (Z)-But-2-ene-1,2,3-tricarboxylate + H2O (R04425, EC 4.2.1.99). Catalysed by aconitate hydratase 2 / 2-methylisocitrate dehydratase: acnB; aconitate hydratase A / 2-methylisocitrate dehydratase: acnA.
Step 5: (2S,3R)-3-Hydroxybutane-1,2,3-tricarboxylate <=> Succinate. (2S,3R)-3-Hydroxybutane-1,2,3-tricarboxylate <=> Pyruvate + Succinate (R00409, EC 4.1.3.30). Catalysed by isocitrate/methylisocitrate lyase: aceA (NK8_11110), NK8_45720; methylisocitrate lyase: prpB (NK8_79450).
Step 6: Succinate <=> Fumarate. Reaction R02164 (NK8_30450, NK8_77380, NK8_30460, NK8_77390, sdhC, sdhD, NK8_46480, NK8_46530, NK8_46520), as in step 8 of reaction sequence 3.
Step 7: Fumarate <=> (S)-Malate. Reaction R01082 (NK8_10120, fumC), as in step 9 of reaction sequence 3.
Step 8: (S)-Malate <=> Oxaloacetate. Reaction R00342 (NK8_30410), as in step 10 of reaction sequence 3.

## Reaction sequence 5
Step 1: Glycerone phosphate <=> D-Glyceraldehyde 3-phosphate. Reaction R01015 (NK8_17730), as in step 4 of reaction sequence 1.
Step 2: D-Glyceraldehyde 3-phosphate <=> 3-Phospho-D-glyceroyl phosphate. Reaction R01061 (gap), as in step 3 of reaction sequence 1.
Step 3: 3-Phospho-D-glyceroyl phosphate <=> 3-Phospho-D-glycerate. Reaction R01512 (NK8_05320), as in step 2 of reaction sequence 1.
Step 4: 3-Phospho-D-glycerate <=> 2-Phospho-D-glycerate. 2-Phospho-D-glycerate <=> 3-Phospho-D-glycerate (R01518, EC 5.4.2.11). Catalysed by 2,3-bisphosphoglycerate-dependent phosphoglycerate mutase: gpmA (NK8_01920); 2,3-bisphosphoglycerate-dependent phosphoglycerate mutase: NK8_03230.
Step 5: 2-Phospho-D-glycerate <=> Phosphoenolpyruvate. 2-Phospho-D-glycerate <=> Phosphoenolpyruvate + H2O (R00658, EC 4.2.1.11). Catalysed by enolase 1/2/3: eno (NK8_18330), eno (NK8_53700).
Step 6: Phosphoenolpyruvate => Pyruvate. ATP + Pyruvate <=> ADP + Phosphoenolpyruvate (R00200, EC 2.7.1.40). Catalysed by pyruvate kinase: pyk (NK8_05330).

## Reaction sequence 6
Step 1: Acetyl-CoA + Oxaloacetate <=> Citrate. Reaction R00351 (gltA, NK8_32360, NK8_68320, NK8_83790, prpC), as in step 1 of reaction sequence 3.
Step 2: Citrate => cis-Aconitate. Reaction R01325 (acnA, acnB), as in step 2 of reaction sequence 3.
Step 3: cis-Aconitate => Isocitrate. Reaction R01900 (acnA, acnB), as in step 2 of reaction sequence 3.
Step 4: Isocitrate => Glyoxylate. Isocitrate <=> Succinate + Glyoxylate (R00479, EC 4.1.3.1). Catalysed by isocitrate/methylisocitrate lyase: aceA, NK8_45720.
Step 5: Acetyl-CoA + Glyoxylate <=> (S)-Malate. (S)-Malate + CoA <=> Acetyl-CoA + H2O + Glyoxylate (R00472, EC 2.3.3.9). Catalysed by malate synthase: NK8_11070, NK8_61740.
Step 6: (S)-Malate <=> Oxaloacetate. Reaction R00342 (NK8_30410), as in step 10 of reaction sequence 3.

## Reaction sequence 7
Step 1: beta-D-Glucose 6-phosphate => D-Glucono-1,5-lactone 6-phosphate. Reaction R02736 (zwf, NK8_34650), as in step 1 of reaction sequence 2.
Step 2: D-Glucono-1,5-lactone 6-phosphate => 6-Phospho-D-gluconate. Reaction R02035 (pgl, NK8_08860, NK8_64040), as in step 2 of reaction sequence 2.
Step 3: 6-Phospho-D-gluconate => 2-Dehydro-3-deoxy-6-phospho-D-gluconate. 6-Phospho-D-gluconate <=> 2-Dehydro-3-deoxy-6-phospho-D-gluconate + H2O (R02036, EC 4.2.1.12). Catalysed by phosphogluconate dehydratase: NK8_23180.
Step 4: 2-Dehydro-3-deoxy-6-phospho-D-gluconate <=> D-Glyceraldehyde 3-phosphate + Pyruvate (R05605, EC 4.1.2.14). Catalysed by 2-dehydro-3-deoxyphosphogluconate aldolase / (4S)-4-hydroxy-2-oxoglutarate aldolase: eda (NK8_23170).

## Reaction sequence 8
Step 1: Glycine + Lipoylprotein <=> [Protein]-S8-aminomethyldihydrolipoyllysine + CO2 (R03425, EC 1.4.4.2). Catalysed by glycine cleavage system P protein (glycine dehydrogenase): gcvP (NK8_27440).
Step 2: [Protein]-S8-aminomethyldihydrolipoyllysine + Tetrahydrofolate <=> Dihydrolipoylprotein + 5,10-Methylenetetrahydrofolate + Ammonia (R04125, EC 2.1.2.10). Catalysed by glycine cleavage system T protein (aminomethyltransferase): gcvT (NK8_27460).
Step 3: Dihydrolipoylprotein => Lipoylprotein. Dihydrolipoylprotein + NAD+ <=> Lipoylprotein + NADH + H+ (R03815, EC 1.8.1.4). Catalysed by dihydrolipoyl dehydrogenase: lpdA, NK8_34770, NK8_41130.
Step 4: From the substrate of step 2: Glycine + Tetrahydrofolate => Ammonia + 5,10-Methylenetetrahydrofolate. Glycine + Tetrahydrofolate + NAD+ <=> 5,10-Methylenetetrahydrofolate + Ammonia + CO2 + NADH + H+ (R01221, EC 1.4.1.27). Catalysed by glycine cleavage system P protein (glycine dehydrogenase): gcvP; dihydrolipoyl dehydrogenase: lpdA, NK8_34770, NK8_41130; glycine cleavage system T protein (aminomethyltransferase): gcvT; glycine cleavage system H protein: gcvH (NK8_27450).

## Reaction sequence 9
Step 1: 3-Phospho-D-glycerate => 3-Phosphonooxypyruvate. 3-Phospho-D-glycerate + NAD+ <=> 3-Phosphonooxypyruvate + NADH + H+ (R01513, EC 1.1.1.95). Catalysed by D-3-phosphoglycerate dehydrogenase / 2-oxoglutarate reductase: NK8_00150, NK8_51510, NK8_73680, NK8_76260.
Step 2: 3-Phosphonooxypyruvate => O-Phospho-L-serine. O-Phospho-L-serine + 2-Oxoglutarate <=> 3-Phosphonooxypyruvate + L-Glutamate (R04173, EC 2.6.1.52). Catalysed by phosphoserine aminotransferase: serC (NK8_20850).
Step 3: O-Phospho-L-serine => L-Serine. O-Phospho-L-serine + H2O <=> L-Serine + Orthophosphate (R00582, EC 3.1.3.3). Catalysed by phosphoserine phosphatase: serB (NK8_15740).

## Reaction sequence 10
Step 1: Acetyl-CoA <=> Acetyl phosphate. Acetyl-CoA + Orthophosphate <=> CoA + Acetyl phosphate (R00230, EC 2.3.1.8). Catalysed by phosphate acetyltransferase: NK8_54450, NK8_71840, pta (NK8_76780).
Step 2: Acetyl phosphate <=> Acetate. ATP + Acetate <=> ADP + Acetyl phosphate (R00315, EC 2.7.2.1). Catalysed by acetate kinase: NK8_54460.

## Reaction sequence 11 (genes listed for only part of it)
Step 1: alpha-D-Glucose => alpha-D-Glucose 6-phosphate. ATP + alpha-D-Glucose <=> ADP + alpha-D-Glucose 6-phosphate (R01786, EC 2.7.1.2). Catalysed by glucokinase: NK8_07970. Alternatively: Polyphosphate + alpha-D-Glucose <=> Polyphosphate + alpha-D-Glucose 6-phosphate (R02189, EC 2.7.1.63). Catalysed by polyphosphate glucokinase: NK8_34660.
Step 2: alpha-D-Glucose 6-phosphate <=> D-Fructose 6-phosphate. Reaction R13199 (pgi), as in step 9 of reaction sequence 2.
Step 3: D-Fructose 6-phosphate => D-Fructose 1,6-bisphosphate. Reaction R00756 or R05805. No gene is listed for this step.
Step 4: D-Fructose 1,6-bisphosphate <=> Glycerone phosphate + D-Glyceraldehyde 3-phosphate. Reaction R01068 (NK8_62720, NK8_05340, NK8_41450), as in step 5 of reaction sequence 1.
Step 5: Glycerone phosphate <=> D-Glyceraldehyde 3-phosphate. Reaction R01015 (NK8_17730), as in step 4 of reaction sequence 1.
Step 6: D-Glyceraldehyde 3-phosphate <=> 3-Phospho-D-glyceroyl phosphate. Reaction R01061 (gap), as in step 3 of reaction sequence 1.
Step 7: 3-Phospho-D-glyceroyl phosphate <=> 3-Phospho-D-glycerate. Reaction R01512 (NK8_05320), as in step 2 of reaction sequence 1.
Step 8: 3-Phospho-D-glycerate <=> 2-Phospho-D-glycerate. Reaction R01518 (gpmA, NK8_03230), as in step 4 of reaction sequence 5.
Step 9: 2-Phospho-D-glycerate <=> Phosphoenolpyruvate. Reaction R00658 (eno), as in step 5 of reaction sequence 5.
Step 10: Phosphoenolpyruvate => Pyruvate. Reaction R00200 (pyk), as in step 6 of reaction sequence 5.

## Reaction sequence 12 (genes listed for only part of it)
Step 1: D-Ribulose 1,5-bisphosphate => 2-Phosphoglycolate + 3-Phospho-D-glycerate. D-Ribulose 1,5-bisphosphate + Oxygen <=> 3-Phospho-D-glycerate + 2-Phosphoglycolate (R03140, EC 4.1.1.39). Catalysed by ribulose-bisphosphate carboxylase large chain: NK8_41520; ribulose-bisphosphate carboxylase small chain: NK8_41500.
Step 2: 2-Phosphoglycolate => Glycolate. Reaction R01334. No gene is listed for this step.
Step 3: Glycolate + Oxygen => Glyoxylate + Hydrogen peroxide. Reaction R00475. No gene is listed for this step.
Step 4: Hydrogen peroxide => Oxygen. 2 Hydrogen peroxide <=> Oxygen + 2 H2O (R00009, EC 1.11.1.6). Catalysed by catalase: NK8_03550, katE (NK8_32140), NK8_76720.
Step 5: From the product of step 3: Glyoxylate + L-Glutamate => 2-Oxoglutarate + Glycine. Glycine + 2-Oxoglutarate <=> Glyoxylate + L-Glutamate (R00372, EC 2.6.1.44). Catalysed by alanine-glyoxylate transaminase / serine-glyoxylate transaminase / serine-pyruvate transaminase: NK8_60350.
  Alternative to step 5: Glyoxylate => Glycine. L-Alanine + Glyoxylate <=> Pyruvate + Glycine (R00369, EC 2.6.1.44). Catalysed by alanine-glyoxylate transaminase / serine-glyoxylate transaminase / serine-pyruvate transaminase: NK8_60350.
Step 6: Glycine => L-Serine. 5,10-Methylenetetrahydrofolate + Glycine + H2O <=> Tetrahydrofolate + L-Serine (R00945, EC 2.1.2.1). Catalysed by glycine hydroxymethyltransferase: NK8_22880, NK8_58910, NK8_81150.
Step 7: L-Serine + Glyoxylate <=> Hydroxypyruvate + Glycine (R00588, EC 2.6.1.45). Catalysed by alanine-glyoxylate transaminase / serine-glyoxylate transaminase / serine-pyruvate transaminase: NK8_60350.
Step 8: Hydroxypyruvate => D-Glycerate. D-Glycerate + NAD+ <=> Hydroxypyruvate + NADH + H+ (R01388, EC 1.1.1.29). Catalysed by glycerate dehydrogenase: NK8_43550, NK8_46630.
Step 9: D-Glycerate => 3-Phospho-D-glycerate. Reaction R01514. No gene is listed for this step.
Step 10: From the product of step 7: Glycine => Ammonia. Reaction R01221 (gcvP, lpdA, NK8_34770, NK8_41130, gcvT, gcvH), as in step 4 of reaction sequence 8.

## Reaction sequence 13 (genes listed for only part of it)
Step 1: Phosphoenolpyruvate => Oxaloacetate. Orthophosphate + Oxaloacetate <=> H2O + Phosphoenolpyruvate + CO2 (R00345, EC 4.1.1.31). Catalysed by phosphoenolpyruvate carboxylase: ppc (NK8_06960).
Step 2: Oxaloacetate <=> (S)-Malate. Reaction R00343. No gene is listed for this step.
Step 3: (S)-Malate <=> Pyruvate + CO2. (S)-Malate + NADP+ <=> Pyruvate + CO2 + NADPH + H+ (R00216, EC 1.1.1.40). Catalysed by malate dehydrogenase (oxaloacetate-decarboxylating)(NADP+): NK8_23420, NK8_26210, NK8_74920, NK8_82420.
Step 4: Pyruvate => Phosphoenolpyruvate. Reaction R00206. No gene is listed for this step.

## Further reactions
  Acetyl-CoA => Malonyl-CoA. ATP + Acetyl-CoA + HCO3- <=> ADP + Orthophosphate + Malonyl-CoA (R00742, EC 6.4.1.2). Catalysed by acetyl-CoA carboxylase, biotin carboxylase subunit: accC (NK8_23670), accC (NK8_68550), accC (NK8_84090); acetyl-CoA carboxylase carboxyl transferase subunit alpha: NK8_18020; acetyl-CoA carboxylase carboxyl transferase subunit beta: NK8_30610; acetyl-CoA carboxylase biotin carboxyl carrier protein: NK8_23660, accB (NK8_68560), accB (NK8_84100).
  3-Hydroxypropionyl-CoA => Propenoyl-CoA. 3-Hydroxypropionyl-CoA <=> Propenoyl-CoA + H2O (R03045, EC 4.2.1.116). Catalysed by 3-hydroxypropionyl-coenzyme A dehydratase: NK8_64140.
  Crotonoyl-CoA <=> (S)-3-Hydroxybutanoyl-CoA. (S)-3-Hydroxybutanoyl-CoA <=> Crotonoyl-CoA + H2O (R03026, EC 4.2.1.150). Catalysed by short-chain-enoyl-CoA hydratase: NK8_48700, NK8_60310.
  (S)-3-Hydroxybutanoyl-CoA <=> Acetoacetyl-CoA. (S)-3-Hydroxybutanoyl-CoA + NAD+ <=> Acetoacetyl-CoA + NADH + H+ (R01975, EC 1.1.1.35). Catalysed by 3-hydroxyacyl-CoA dehydrogenase: NK8_02980, NK8_14130, NK8_64200, NK8_78220.
  Acetoacetyl-CoA <=> Acetyl-CoA. 2 Acetyl-CoA <=> CoA + Acetoacetyl-CoA (R00238, EC 2.3.1.16, 2.3.1.9). Catalysed by acetyl-CoA C-acetyltransferase: NK8_00910, NK8_14150, NK8_15770, NK8_15870, NK8_16720, NK8_30000, NK8_44550, NK8_64020, NK8_65630, NK8_69010, NK8_84570.
  Pyruvate => Phosphoenolpyruvate. ATP + Pyruvate + H2O <=> AMP + Phosphoenolpyruvate + Orthophosphate (R00199, EC 2.7.9.2). Catalysed by pyruvate, water dikinase: ppsA (NK8_11610).
  Acetoacetyl-CoA <=> (R)-3-Hydroxybutanoyl-CoA. (R)-3-Hydroxybutanoyl-CoA + NADP+ <=> Acetoacetyl-CoA + NADPH + H+ (R01977, EC 1.1.1.36). Catalysed by acetoacetyl-CoA reductase: NK8_15860, phbB (NK8_65620), NK8_71610.
  CO2 <=> Formylmethanofuran. Formylmethanofuran + 2 Oxidized ferredoxin + H2O <=> Methanofuran + 2 Reduced ferredoxin + CO2 + 2 H+ (R03015, EC 1.2.7.12). Catalysed by formylmethanofuran dehydrogenase subunit A: NK8_41600; formylmethanofuran dehydrogenase subunit B: NK8_41590; formylmethanofuran dehydrogenase subunit C: NK8_41620.
  Formylmethanofuran => 5-Formyl-5,6,7,8-tetrahydromethanopterin. Formylmethanofuran + 5,6,7,8-Tetrahydromethanopterin <=> Methanofuran + 5-Formyl-5,6,7,8-tetrahydromethanopterin (R03390, EC 2.3.1.101). Catalysed by formylmethanofuran--tetrahydromethanopterin N-formyltransferase: fhcD (NK8_41610).
  5-Formyl-5,6,7,8-tetrahydromethanopterin <=> 5,10-Methenyltetrahydromethanopterin. 5,10-Methenyltetrahydromethanopterin + H2O <=> 5-Formyl-5,6,7,8-tetrahydromethanopterin + H+ (R03464, EC 3.5.4.27). Catalysed by methenyltetrahydromethanopterin cyclohydrolase: NK8_41330.
  Acetate => Acetyl-CoA. ATP + Acetate + CoA <=> AMP + Diphosphate + Acetyl-CoA (R00235, EC 6.2.1.1). Catalysed by acetyl-CoA synthetase: acs (NK8_10150), NK8_31640.
  10-Formyltetrahydrofolate => 5,10-Methenyltetrahydrofolate. 5,10-Methenyltetrahydrofolate + H2O <=> 10-Formyltetrahydrofolate + H+ (R01655, EC 3.5.4.9). Catalysed by methylenetetrahydrofolate dehydrogenase (NADP+) / methenyltetrahydrofolate cyclohydrolase: folD (NK8_09790).
  5,10-Methenyltetrahydrofolate => 5,10-Methylenetetrahydrofolate. 5,10-Methylenetetrahydrofolate + NADP+ <=> 5,10-Methenyltetrahydrofolate + NADPH (R01220, EC 1.5.1.5). Catalysed by methylenetetrahydrofolate dehydrogenase (NADP+) / methenyltetrahydrofolate cyclohydrolase: folD.
  5,10-Methylenetetrahydrofolate => 5-Methyltetrahydrofolate. 5-Methyltetrahydrofolate + NAD+ <=> 5,10-Methylenetetrahydrofolate + NADH + H+ (R07168, EC 1.5.1.54). Catalysed by methylenetetrahydrofolate reductase (NADH): metF (NK8_26950).
  3-Oxopropanoate => Acetyl-CoA. 3-Oxopropanoate + CoA + NAD+ <=> Acetyl-CoA + CO2 + NADH + H+ (R00705, EC 1.2.1.18, 1.2.1.27). Catalysed by malonate-semialdehyde dehydrogenase (acetylating) / methylmalonate-semialdehyde dehydrogenase: NK8_34740, NK8_62680.
  3-Oxopropanoate => Acetyl-CoA. 3-Oxopropanoate + CoA + NADP+ <=> Acetyl-CoA + CO2 + NADPH + H+ (R00706, EC 1.2.1.18). Catalysed by malonate-semialdehyde dehydrogenase (acetylating) / methylmalonate-semialdehyde dehydrogenase: NK8_34740, NK8_62680.
  2-Dehydro-3-deoxy-D-gluconate => 2-Dehydro-3-deoxy-6-phospho-D-gluconate. ATP + 2-Dehydro-3-deoxy-D-gluconate <=> ADP + 2-Dehydro-3-deoxy-6-phospho-D-gluconate (R01541, EC 2.7.1.45). Catalysed by 2-dehydro-3-deoxygluconokinase: NK8_15390, NK8_15780.
  L-Serine => O-Acetyl-L-serine. L-Serine + Acetyl-CoA <=> O-Acetyl-L-serine + CoA (R00586, EC 2.3.1.30). Catalysed by serine O-acetyltransferase: cysE (NK8_18090), NK8_39240, NK8_81460.
  D-Ribose 5-phosphate <=> 5-Phospho-alpha-D-ribose 1-diphosphate. ATP + D-Ribose 5-phosphate <=> AMP + 5-Phospho-alpha-D-ribose 1-diphosphate (R01049, EC 2.7.6.1). Catalysed by ribose-phosphate pyrophosphokinase: NK8_02350.
  2-Oxoglutarate <=> L-Glutamate. L-Glutamate + NADP+ + H2O <=> 2-Oxoglutarate + Ammonia + NADPH + H+ (R00248, EC 1.4.1.3). Catalysed by glutamate dehydrogenase (NAD(P)+): NK8_03080.
  Pyruvate => Acetyl-CoA. Pyruvate + CoA + NAD+ <=> Acetyl-CoA + CO2 + NADH + H+ (R00209, EC 1.2.1.104). Catalysed by pyruvate dehydrogenase E1 component: aceE (NK8_09840), mdeB (NK8_38390); dihydrolipoyl dehydrogenase: lpdA, NK8_34770, NK8_41130; pyruvate dehydrogenase E2 component (dihydrolipoyllysine-residue acetyltransferase): aceF (NK8_09850), NK8_51110.
  Succinate semialdehyde <=> 4-Hydroxybutanoic acid. 4-Hydroxybutanoic acid + NAD+ <=> Succinate semialdehyde + NADH + H+ (R01644, EC 1.1.1.61). Catalysed by 4-hydroxybutyrate dehydrogenase: NK8_43040, NK8_61790.
  (S)-3-Hydroxybutanoyl-CoA <=> Acetoacetyl-CoA. (S)-3-Hydroxybutanoyl-CoA + NADP+ <=> Acetoacetyl-CoA + NADPH + H+ (R01976, EC 1.1.1.157). Catalysed by 3-hydroxybutyryl-CoA dehydrogenase: NK8_15010, NK8_17460, NK8_31810, NK8_69000, NK8_84550.
  2-Oxoglutarate => Succinyl-CoA. 2-Oxoglutarate + CoA + NAD+ <=> Succinyl-CoA + CO2 + NADH + H+ (R08549, EC 1.2.1.105). Catalysed by 2-oxoglutarate dehydrogenase E1 component: NK8_16820, NK8_65460; dihydrolipoyl dehydrogenase: lpdA, NK8_34770, NK8_41130; 2-oxoglutarate dehydrogenase E2 component (dihydrolipoamide succinyltransferase): odhB.
  alpha-D-Glucose 6-phosphate <=> beta-D-Fructose 6-phosphate (R02740, EC 5.3.1.9). Catalysed by glucose-6-phosphate isomerase: pgi.
  L-Serine => Ammonia + Pyruvate. L-Serine <=> Pyruvate + Ammonia (R00220, EC 4.3.1.17, 4.3.1.19). Catalysed by L-serine dehydratase: NK8_27420, NK8_29530; threonine dehydratase: ilvA (NK8_02820), NK8_13730, eutB (NK8_38230).
  Formylmethanofuran => Formate. Formylmethanofuran + H2O <=> Formate + Methanofuran (R08060, EC 1.2.7.12). Catalysed by formylmethanofuran dehydrogenase subunit A: NK8_41600; formylmethanofuran dehydrogenase subunit B: NK8_41590; formylmethanofuran dehydrogenase subunit C: NK8_41620.
  Formate => CO2. Formate + NAD+ <=> H+ + CO2 + NADH (R00519, EC 1.17.1.9). Catalysed by formate dehydrogenase: NK8_45450; formate dehydrogenase major subunit: fdhF (NK8_20960), fdnG (NK8_40040); formate dehydrogenase iron-sulfur subunit: NK8_20950, fdxH (NK8_40030); formate dehydrogenase subunit delta: NK8_20970; formate dehydrogenase subunit gamma: NK8_20940, NK8_40020.
  5,10-Methylenetetrahydromethanopterin => 5,10-Methenyltetrahydromethanopterin. 5,10-Methylenetetrahydromethanopterin + NADP+ <=> 5,10-Methenyltetrahydromethanopterin + NADPH (R08059, EC 1.5.1.-). Catalysed by methylene-tetrahydromethanopterin dehydrogenase: NK8_41310.
  D-Gluconic acid => 6-Phospho-D-gluconate. ATP + D-Gluconic acid <=> ADP + 6-Phospho-D-gluconate (R01737, EC 2.7.1.12). Catalysed by gluconokinase: NK8_23090.
  Formaldehyde => Formate. S-Formylglutathione + H2O <=> Formate + Glutathione (R00527, EC 3.1.2.12). Catalysed by S-formylglutathione hydrolase: fghA (NK8_05650).
  Formaldehyde => Formate. Formaldehyde + NAD+ + H2O <=> Formate + NADH + H+ (R00604, EC 1.2.1.46). Catalysed by glutathione-independent formaldehyde dehydrogenase: fdhA (NK8_29640).
  Formaldehyde => Formate. S-(Hydroxymethyl)glutathione + NAD+ <=> S-Formylglutathione + NADH + H+ (R06983, EC 1.1.1.284). Catalysed by S-(hydroxymethyl)glutathione dehydrogenase / alcohol dehydrogenase: NK8_05640.
  Formaldehyde => 5,10-Methylenetetrahydromethanopterin. 5,6,7,8-Tetrahydromethanopterin + Formaldehyde <=> 5,10-Methylenetetrahydromethanopterin + H2O (R08058, EC 4.2.1.147). Catalysed by 5,6,7,8-tetrahydromethanopterin hydro-lyase: fae (NK8_41360), fae (NK8_51900), fae (NK8_52290).
  Formamide => Formate + Ammonia. Formamide + H2O <=> Formate + Ammonia (R00524, EC 3.5.1.49). Catalysed by formamidase: NK8_39680.
  D-Glucono-1,5-lactone => D-Gluconic acid. D-Glucono-1,5-lactone + H2O <=> D-Gluconic acid (R01519, EC 3.1.1.17). Catalysed by gluconolactonase: NK8_04740, NK8_39330, NK8_73670, NK8_76020.

Name of this pathway: Carbon metabolism - Caballeronia sp. NK8
KEGG pathway cabk01200
Class: Pathway map

Carbon metabolism is the most basic aspect of life. This map presents an overall view of central carbon metabolism, where the number of carbons is shown for each compound denoted by a circle, excluding a cofactor (CoA, CoM, THF, or THMPT) that is replaced by an asterisk. The map contains carbon utilization pathways of glycolysis (map00010), pentose phosphate pathway (map00030), and citrate cycle (map00020), and six known carbon fixation pathways (map00710 and map00720) as well as some pathways of methane metabolism (map00680). The six carbon fixation pathways are: (1) reductive pentose phosphate cycle (Calvin cycle) in plants and cyanobacteria that perform oxygenic photosynthesis, (2) reductive citrate cycle in photosynthetic green sulfur bacteria and some chemolithoautotrophs, (3) 3-hydroxypropionate bi-cycle in photosynthetic green nonsulfur bacteria, two variants of 4-hydroxybutyrate pathways in Crenarchaeota called (4) hydroxypropionate-hydroxybutyrate cycle and (5) dicarboxylate-hydroxybutyrate cycle, and (6) reductive acetyl-CoA pathway in methanogenic bacteria.

## Modules complete in this genome
  Serine biosynthesis, glycerate-3P => serine (M00020)
  Citrate cycle, first carbon oxidation, oxaloacetate => 2-oxoglutarate (M00010)
  Citrate cycle, second carbon oxidation, 2-oxoglutarate => oxaloacetate (M00011)
  Glyoxylate cycle (M00012)
  Glycolysis, core module involving three-carbon compounds (M00002)
  Pentose phosphate pathway (Pentose phosphate cycle) (M00004)
  PRPP biosynthesis, ribose-5P => PRPP (M00005)
  Pentose phosphate pathway, oxidative phase, glucose-6P => ribulose-5P (M00006)
  Pentose phosphate pathway, non-oxidative phase, fructose-6P => ribose-5P (M00007)
  Entner-Doudoroff pathway, glucose-6P => glyceraldehyde-3P + pyruvate (M00008)
  Citrate cycle (TCA cycle, Krebs cycle) (M00009)
  Glycine cleavage system (M00621)
  Phosphate acetyltransferase-acetate kinase pathway, acetyl-CoA => acetate (M00579)
  CAM (Crassulacean acid metabolism), dark (M00168)
  Pyruvate oxidation, pyruvate => acetyl-CoA (M00307)
  Reductive pentose phosphate cycle (Calvin cycle) (M00165)
  Methylcitrate cycle (M00982)
